One subsystem of BTH_iAH991_w_gprs_copy (wbryant/incognito), a genome-scale metabolic model of Bacteroides thetaiotaomicron VPI-5482: 6 reactions and 11 genes.
The model file names no subsystems; reactions are grouped by the subsystem or pathway that their identifiers have in BiGG, VMH, KEGG or MetaCyc, so a group may be only a fragment of its pathway.

reaction | equation | compartment | EC | gene rule | PMID
alanyl aminopeptidase (cys-gly) | H2O + Cys-Gly => Glycine + L-Cysteine | cytoplasm | 3.4.11.1, 3.4.11.2, 3.4.11.23 | BT_0638 or BT_1615 or BT_2706 or BT_4045 | -
Cysteine Desulfhydrase | H2O + L-Cysteine => pyruvate + Ammonium + Hydrogen sulfide | cytoplasm | 4.4.1.1, 4.4.1.28, 4.4.1.8 | BT_1923 or BT_2387 | -
cysteine synthase | Hydrogen sulfide + O-Acetyl-L-serine => H+ + Acetate + L-Cysteine | cytoplasm | 2.5.1.47, 2.5.1.65 | BT_1852 or BT_3080 | -
3',5'-bisphosphate nucleotidase | H2O + Adenosine 3',5'-bisphosphate => phosphate + AMP | cytoplasm | 3.1.3.7, 3.1.3.97 | - | -
Sulfate adenyltransferase | H2O + ATP(4-) + GTP + Sulfate => phosphate + Diphosphate + Adenosine 5'-phosphosulfate + GDP | cytoplasm | 2.7.7.4 | BT_0414 and BT_0415 | -
adenylyl-sulfate kinase | ATP(4-) + Adenosine 5'-phosphosulfate => H+ + ADP + 3'-Phosphoadenylyl sulfate | cytoplasm | 2.7.1.25 | BT_0413 | -

Genes: BT_0413, BT_0638, BT_1615, BT_2706, BT_4045, BT_1923, BT_2387, BT_1852, BT_3080, BT_0414, BT_0415

Subsystem: Cysteine Metabolism